ammonia assimilation cycle II in an organism or community that the file does not name
Subsystem of R_gnavus (DriesClose/Validation-PaRMMoSaHN), a genome-scale metabolic model of an organism or community that the file does not name. It holds 4 reactions and 2 genes.

1. glutamine synthetase, putative, EC 6.3.1.2
   NH3 + ATP + Undecaprenyl-diphospho-N-acetylmuramoyl-(N-acetylglucosamine)-L-alanyl-D-glutamyl-L-lysyl-D-alanyl-D-alanine → Phosphate + H+ + ADP + Undecaprenyl-diphospho-N-acetylmuramoyl-(N-acetylglucosamine)-L-alanyl-D-glutaminyl-L-lysyl-D-alanyl-D-alanine  (cytosol)
   Genes: BPNJPA_12840

2. glutamine synthetase, putative, EC 6.3.1.2
   NH3 + ATP + Undecaprenyl-diphospho-N-acetylmuramoyl--N-acetylglucosamine-L-ala-D-glu-meso-2-6-diaminopimeloyl-D-ala-D-ala → Phosphate + H+ + ADP + Undecaprenyl-diphospho-N-acetylmuramoyl-(N-acetylglucosamine)-L-alanyl-D-glutaminyl-meso-2,6-diaminopimeloyl-D-alanyl-D-alanine  (cytosol)
   Genes: BPNJPA_12840

3. L-Glutamate:ammonia ligase (ADP-forming), EC 6.3.1.2
   NH3 + ATP + L-Glutamate → Phosphate + H+ + ADP + L-Glutamine  (cytosol)
   Genes: BPNJPA_12840

4. L-Glutamate:ferredoxin oxidoreductase (transaminating), EC 1.4.7.1
   2 H+ + 2-Oxoglutarate + L-Glutamine + 2 Reducedferredoxin → 2 L-Glutamate + 2 Oxidizedferredoxin  (cytosol)
   Genes: BPNJPA_12850

Genes: BPNJPA_12840, BPNJPA_12850